One subsystem of 823.0 (lanl/friendlyNets), a genome-scale metabolic model of Parabacteroides distasonis: 12 reactions and 10 genes.
The model file names no subsystems; reactions are grouped by the subsystem or pathway that their identifiers have in BiGG, VMH, KEGG or MetaCyc, so a group may be only a fragment of its pathway.

1. acetyl-CoA:3-methyl-2-oxobutanoate C-acetyltransferase (thioester-hydrolysing, carboxymethyl-forming), EC 2.3.3.13, 4.1.3.12
   H2O + Acetyl-CoA + 3-Methyl-2-oxobutanoate → 2-Isopropylmalate + CoA + H+  (cytosol)
   Genes: QIX64007.1

2. 2-Isopropylmalate hydro-lyase, EC 4.2.1.33
   2-Isopropylmalate ⇌ H2O + 2-Isopropylmaleate  (cytosol)
   Genes: (QIX64005.1 and QIX64006.1) or QIX64005.1 or QIX64006.1

3. 3-Isopropylmalate hydro-lyase, EC 4.2.1.33
   3-Isopropylmalate ⇌ 2-Isopropylmaleate + H2O  (cytosol)
   Genes: (QIX64005.1 and QIX64006.1) or QIX64005.1 or QIX64006.1

4. 3-Isopropylmalate:NAD+ oxidoreductase, EC 1.1.1.85
   NAD + 3-Isopropylmalate ⇌ 2-isopropyl-3-oxosuccinate + NADH + H+  (cytosol)
   Genes: QIX64002.1

5. 2-Oxo-4-methyl-3-carboxypentanoate decarboxylation
   H+ + 2-isopropyl-3-oxosuccinate → CO2 + 4MOP  (cytosol)

6. (2R,3S)-3-methylmalate:NAD+ oxidoreductase, EC 1.1.1.85
   NADH + CO2 + 2-Oxobutyrate ⇌ D-erythro-3-Methylmalate + NAD  (cytosol)
   Genes: QIX64002.1

7. (R)-2,3-Dihydroxy-3-methylbutanoate:NADP+ oxidoreductase (isomerizing), EC 1.1.1.86
   NADP + 2,3-Dihydroxy-isovalerate ⇌ 2-Oxo-3-hydroxyisovalerate + NADPH + H+  (cytosol)
   Genes: QIX64016.1

8. rxn05109, EC 2.3.1.182
   H2O + Pyruvate + Acetyl-CoA → D-Citramalate + CoA + H+  (cytosol)
   Genes: QIX64004.1

9. pyruvate:2-oxobutanoate acetaldehydetransferase (decarboxylating), EC 2.2.1.6
   Pyruvate + H+ + 2-Oxobutyrate → 2-Aceto-2-hydroxybutanoate + CO2  (cytosol)
   Genes: QIX64018.1 or QIX64019.1

10. (S)-2-Aceto-2-hydroxybutanoate:NADP+ oxidoreductase (isomerizing), EC 1.1.1.86, 5.4.99.3
   2-Aceto-2-hydroxybutanoate → (R)-3-Hydroxy-3-methyl-2-oxopentanoate  (cytosol)

11. (R)-2,3-Dihydroxy-3-methylpentanoate:NADP+ oxidoreductase (isomerizing), EC 1.1.1.86
   NADPH + H+ + (R)-3-Hydroxy-3-methyl-2-oxopentanoate → NADP + 2,3-Dihydroxy-3-methylvalerate  (cytosol)

12. (R)-2,3-Dihydroxy-3-methylpentanoate hydro-lyase, EC 4.2.1.9
   2,3-Dihydroxy-3-methylvalerate → H2O + 3MOP  (cytosol)
   Genes: QIX64020.1 or QIX66065.1

Subsystem: Valine, leucine and isoleucine biosynthesis